One subsystem of 1431450.3 (emmamglass/PATHGENN), a genome-scale metabolic model of Helicobacter pylori PMSS1: 10 reactions and 11 genes.
The model file names no subsystems; reactions are grouped by the subsystem or pathway that their identifiers have in BiGG, VMH, KEGG or MetaCyc, so a group may be only a fragment of its pathway.
Gene identifiers with a prefix, such as hpyj:HPOKI898_07840, appear to be sequence matches in KEGG and can belong to other species.

1. Rxnbwi-19.X, EC 2.7.1.23
   ATP + NAD ⇌ NADP + ADP + H+  (cytosol)
   Genes: hpyj:HPOKI898_07840

2. Atp:Nicotinamide-Nucleotide Adenylyltransferase, Nucleus, EC 2.7.7.1, 2.7.7.18
   Nicotinamide ribonucleotide + ATP ⇌ PPi + NAD  (cytosol)
   Genes: hpt:HPSAT_06465 or wsu:WS0670

3. Nicotinamide ribonucleotide phosphohydrolase, EC 3.1.3.5
   H2O + Nicotinamide ribonucleotide ⇌ N-Ribosylnicotinamide + Phosphate  (cytosol)
   Genes: tnr:Thena_1171 or hpy:HP0930

4. N-Ribosylnicotinamide:orthophosphate ribosyltransferase, EC 2.4.2.1
   Phosphate + N-Ribosylnicotinamide ⇌ Nicotinamide + H+ + Ribose 1-phosphate  (cytosol)
   Genes: grl:LPB144_01320 or hpyb:HPOKI102_06220

5. Nicotinate D-ribonucleoside:orthophosphate ribosyltransferase, EC 2.4.2.1
   Nicotinate D-ribonucleoside + Phosphate ⇌ H+ + Niacin + Ribose 1-phosphate  (cytosol)
   Genes: grl:LPB144_01320 or hpyb:HPOKI102_06220

6. Quinolinate Synthase, EC 2.5.1.72
   Iminoaspartate + Glycerone-phosphate → Quinolinate + 2 H2O + Phosphate + H+  (cytosol)
   Genes: saga:M5M_19155 or heb:U063_0064

7. Nicotinamide-D-ribonucleotide amidohydrolase, EC 3.5.1.42
   H2O + Nicotinamide ribonucleotide ⇌ NH3 + Nicotinate ribonucleotide  (cytosol)
   Genes: hpy:HP0952

8. Atp:Nicotinamide-Nucleotide Adenylyltransferase, Nucleus, EC 2.7.7.1, 2.7.7.18
   Nicotinate ribonucleotide + ATP → Deamido-NAD + PPi  (cytosol)
   Genes: hpt:HPSAT_06465 or wsu:WS0670

9. Nad(+) Synthetase, EC 6.3.1.5, 6.3.5.1
   ATP + NH3 + Deamido-NAD → NAD + PPi + AMP + 2 H+  (cytosol)
   Genes: hpp:HPP12_0327

10. Nicotinate D-ribonucleotide phosphohydrolase, EC 3.1.3.5
   H2O + Nicotinate ribonucleotide → Nicotinate D-ribonucleoside + Phosphate  (cytosol)
   Genes: tnr:Thena_1171 or hpy:HP0930

Subsystem: Nicotinate and nicotinamide metabolism